# Metabolic pathways - Mycobacterium paragordonae (part 3 of 9)
KEGG pathway mpag01100
Organism: Mycobacterium paragordonae (Prokaryotes > Bacteria > Actinomycetota > Mycobacterium)
Genes are placed on KEGG's reference pathway by orthology. The organism may not use every step.

[C5 isoprenoid biosynthesis, non-mevalonate pathway (module M00096, complete in this genome)]
Step 2: 1-Deoxy-D-xylulose 5-phosphate <=> 2-C-Methyl-D-erythritol 4-phosphate. 2-C-Methyl-D-erythritol 4-phosphate + NADP+ <=> 1-Deoxy-D-xylulose 5-phosphate + NADPH + H+ (R05688, EC 1.1.1.267). Catalysed by 1-deoxy-D-xylulose-5-phosphate reductoisomerase: C0J29_10680.
Step 3: 2-C-Methyl-D-erythritol 4-phosphate <=> 4-(Cytidine 5'-diphospho)-2-C-methyl-D-erythritol. 2-C-Methyl-D-erythritol 4-phosphate + CTP <=> 4-(Cytidine 5'-diphospho)-2-C-methyl-D-erythritol + Diphosphate (R05633, EC 2.7.7.60). Catalysed by 2-C-methyl-D-erythritol 4-phosphate cytidylyltransferase: C0J29_27930.
Step 4: 4-(Cytidine 5'-diphospho)-2-C-methyl-D-erythritol <=> 2-Phospho-4-(cytidine 5'-diphospho)-2-C-methyl-D-erythritol. 4-(Cytidine 5'-diphospho)-2-C-methyl-D-erythritol + ATP <=> 2-Phospho-4-(cytidine 5'-diphospho)-2-C-methyl-D-erythritol + ADP (R05634, EC 2.7.1.148). Catalysed by 4-diphosphocytidyl-2-C-methyl-D-erythritol kinase: C0J29_24670.
Step 5: 2-Phospho-4-(cytidine 5'-diphospho)-2-C-methyl-D-erythritol <=> 2-C-Methyl-D-erythritol 2,4-cyclodiphosphate. 2-Phospho-4-(cytidine 5'-diphospho)-2-C-methyl-D-erythritol <=> 2-C-Methyl-D-erythritol 2,4-cyclodiphosphate + CMP (R05637, EC 4.6.1.12). Catalysed by 2-C-methyl-D-erythritol 2,4-cyclodiphosphate synthase: C0J29_27925.
Step 6: 2-C-Methyl-D-erythritol 2,4-cyclodiphosphate <=> 1-Hydroxy-2-methyl-2-butenyl 4-diphosphate. 2-C-Methyl-D-erythritol 2,4-cyclodiphosphate + 2 Reduced ferredoxin <=> 1-Hydroxy-2-methyl-2-butenyl 4-diphosphate + H2O + 2 Oxidized ferredoxin (R08689, EC 1.17.7.1). Catalysed by (E)-4-hydroxy-3-methylbut-2-enyl-diphosphate synthase: C0J29_10690. Alternatively: 1-Hydroxy-2-methyl-2-butenyl 4-diphosphate + H2O + Oxidized flavodoxin <=> 2-C-Methyl-D-erythritol 2,4-cyclodiphosphate + Reduced flavodoxin (R10859, EC 1.17.7.3). Catalysed by (E)-4-hydroxy-3-methylbut-2-enyl-diphosphate synthase: C0J29_10690.
Step 7: 1-Hydroxy-2-methyl-2-butenyl 4-diphosphate <=> Isopentenyl diphosphate. 1-Hydroxy-2-methyl-2-butenyl 4-diphosphate + 2 Reduced ferredoxin + 2 H+ <=> Isopentenyl diphosphate + 2 Oxidized ferredoxin + H2O (R05884, EC 1.17.7.4). Catalysed by 4-hydroxy-3-methylbut-2-en-1-yl diphosphate reductase: C0J29_23945.
Step 8: Isopentenyl diphosphate <=> Dimethylallyl diphosphate (R01123, EC 5.3.3.2). Catalysed by isopentenyl-diphosphate Delta-isomerase: C0J29_09695.

[Heme biosynthesis, bacteria, glutamyl-tRNA => coproporphyrin III => heme (module M00926, complete in this genome)]
Step 1: L-Glutamyl-tRNA(Glu) <=> (S)-4-Amino-5-oxopentanoate. L-Glutamyl-tRNA(Glu) + NADPH + H+ <=> (S)-4-Amino-5-oxopentanoate + tRNA(Glu) + NADP+ (R04109, EC 1.2.1.70). Catalysed by glutamyl-tRNA reductase: C0J29_04575.
Step 2: (S)-4-Amino-5-oxopentanoate <=> 5-Aminolevulinate. 5-Aminolevulinate <=> (S)-4-Amino-5-oxopentanoate (R02272, EC 5.4.3.8). Catalysed by glutamate-1-semialdehyde 2,1-aminomutase: hemL (C0J29_04700).
Step 3: 5-Aminolevulinate <=> Porphobilinogen. 2 5-Aminolevulinate <=> Porphobilinogen + 2 H2O (R00036, EC 4.2.1.24). Catalysed by porphobilinogen synthase: C0J29_04590.
Step 4: Porphobilinogen <=> Hydroxymethylbilane. 4 Porphobilinogen + H2O <=> Hydroxymethylbilane + 4 Ammonia (R00084, EC 2.5.1.61). Catalysed by hydroxymethylbilane synthase: C0J29_04580.
Step 5: Hydroxymethylbilane <=> Uroporphyrinogen III. Hydroxymethylbilane <=> Uroporphyrinogen III + H2O (R03165, EC 4.2.1.75). Catalysed by uroporphyrinogen-III synthase: C0J29_02925; uroporphyrinogen III methyltransferase / synthase: C0J29_04585.
Step 6: Uroporphyrinogen III <=> Coproporphyrinogen III. Uroporphyrinogen III <=> Coproporphyrinogen III + 4 CO2 (R03197, EC 4.1.1.37). Catalysed by uroporphyrinogen decarboxylase: C0J29_11615.
Step 7: Coproporphyrinogen III <=> Coproporphyrin III. Coproporphyrinogen III + 3 Oxygen <=> Coproporphyrin III + 3 Hydrogen peroxide (R04178, EC 1.3.3.15). Catalysed by protoporphyrinogen/coproporphyrinogen III oxidase: C0J29_11620.
Step 8: Coproporphyrin III <=> Fe-coproporphyrin III. Fe-coproporphyrin III + 2 H+ <=> Coproporphyrin III + Fe2+ (R11329, EC 4.99.1.9). Catalysed by protoporphyrin/coproporphyrin ferrochelatase: C0J29_13000.
Step 9: Fe-coproporphyrin III <=> Heme. Fe-coproporphyrin III + 2 Hydrogen peroxide <=> Heme + 2 CO2 + 4 H2O (R11522, EC 1.3.98.5). Catalysed by hydrogen peroxide-dependent heme synthase: C0J29_11625.

[Deoxyribonucleotide biosynthesis, ADP/GDP/CDP/UDP => dATP/dGTP/dCTP/dUTP (module M00053, complete in this genome)]
Step 1: ADP <=> dADP. dADP + Thioredoxin disulfide + H2O <=> Thioredoxin + ADP (R02017, EC 1.17.4.1). Catalysed by ribonucleoside-diphosphate reductase alpha chain: C0J29_09500; ribonucleoside-diphosphate reductase beta chain: C0J29_02755, nrdF (C0J29_09535).
Step 2: dADP <=> dATP. ATP + dADP <=> ADP + dATP (R01137, EC 2.7.4.6). Catalysed by nucleoside-diphosphate kinase: C0J29_21000.
Step 3: New starting compound: GDP <=> dGDP. dGDP + Thioredoxin disulfide + H2O <=> GDP + Thioredoxin (R02019, EC 1.17.4.1). Catalysed by ribonucleoside-diphosphate reductase alpha chain: C0J29_09500; ribonucleoside-diphosphate reductase beta chain: C0J29_02755, nrdF.
Step 4: dGDP <=> dGTP. ATP + dGDP <=> ADP + dGTP (R01857, EC 2.7.4.6). Catalysed by nucleoside-diphosphate kinase: C0J29_21000.
Step 5: New starting compound: CDP <=> dCDP. dCDP + Thioredoxin disulfide + H2O <=> Thioredoxin + CDP (R02024, EC 1.17.4.1). Catalysed by ribonucleoside-diphosphate reductase alpha chain: C0J29_09500; ribonucleoside-diphosphate reductase beta chain: C0J29_02755, nrdF.
Step 6: dCDP <=> dCTP. ATP + dCDP <=> ADP + dCTP (R02326, EC 2.7.4.6). Catalysed by nucleoside-diphosphate kinase: C0J29_21000.
Step 7: New starting compound: UDP <=> dUDP. dUDP + Thioredoxin disulfide + H2O <=> Thioredoxin + UDP (R02018, EC 1.17.4.1). Catalysed by ribonucleoside-diphosphate reductase alpha chain: C0J29_09500; ribonucleoside-diphosphate reductase beta chain: C0J29_02755, nrdF.
Step 8: dUDP <=> dUTP. ATP + dUDP <=> ADP + dUTP (R02331, EC 2.7.4.6). Catalysed by nucleoside-diphosphate kinase: C0J29_21000.

[Siroheme biosynthesis, glutamyl-tRNA => siroheme (module M00846, complete in this genome)]
Step 1: L-Glutamyl-tRNA(Glu) <=> (S)-4-Amino-5-oxopentanoate. Reaction R04109 (C0J29_04575), as in step 1 of module M00926.
Step 2: (S)-4-Amino-5-oxopentanoate <=> 5-Aminolevulinate. Reaction R02272 (hemL), as in step 2 of module M00926.
Step 3: 5-Aminolevulinate <=> Porphobilinogen. Reaction R00036 (C0J29_04590), as in step 3 of module M00926.
Step 4: Porphobilinogen <=> Hydroxymethylbilane. Reaction R00084 (C0J29_04580), as in step 4 of module M00926.
Step 5: Hydroxymethylbilane <=> Uroporphyrinogen III. Reaction R03165 (C0J29_02925, C0J29_04585), as in step 5 of module M00926.
Step 6: Uroporphyrinogen III <=> Precorrin 2. 2 S-Adenosyl-L-methionine + Uroporphyrinogen III <=> 2 S-Adenosyl-L-homocysteine + Precorrin 2 (R03194, EC 2.1.1.107). Catalysed by uroporphyrin-III C-methyltransferase / precorrin-2 dehydrogenase / sirohydrochlorin ferrochelatase: cobA (C0J29_10885); uroporphyrinogen III methyltransferase / synthase: C0J29_04585.
Step 7: Precorrin 2 <=> Sirohydrochlorin. Precorrin 2 + NAD+ <=> Sirohydrochlorin + NADH + H+ (R03947, EC 1.3.1.76). Catalysed by uroporphyrin-III C-methyltransferase / precorrin-2 dehydrogenase / sirohydrochlorin ferrochelatase: cobA.
Step 8: Sirohydrochlorin <=> Siroheme. Siroheme + 2 H+ <=> Fe2+ + Sirohydrochlorin (R02864, EC 4.99.1.4). Catalysed by uroporphyrin-III C-methyltransferase / precorrin-2 dehydrogenase / sirohydrochlorin ferrochelatase: cobA.

[Trans-cinnamate degradation, trans-cinnamate => acetyl-CoA (module M00545, complete in this genome)]
Step 1: trans-Cinnamate <=> cis-3-(3-Carboxyethenyl)-3,5-cyclohexadiene-1,2-diol. trans-Cinnamate + Oxygen + NADH + H+ <=> cis-3-(3-Carboxyethenyl)-3,5-cyclohexadiene-1,2-diol + NAD+ (R06783, EC 1.14.12.19). Catalysed by 3-phenylpropionate/trans-cinnamate dioxygenase ferredoxin reductase component: C0J29_15840, C0J29_17900.
Step 2: cis-3-(3-Carboxyethenyl)-3,5-cyclohexadiene-1,2-diol <=> trans-2,3-Dihydroxycinnamate. Reaction R06785. No gene is listed for this step.
Step 3: From the substrate of step 1: trans-Cinnamate <=> trans-3-Hydroxycinnamate. Reaction R06781. No gene is listed for this step.
Step 4: trans-3-Hydroxycinnamate <=> trans-2,3-Dihydroxycinnamate. trans-3-Hydroxycinnamate + Oxygen + NADH + H+ <=> trans-2,3-Dihydroxycinnamate + H2O + NAD+ (R06787, EC 1.14.13.127). Catalysed by 3-(3-hydroxy-phenyl)propionate hydroxylase: C0J29_01140, C0J29_17100, C0J29_26275.
Step 5: trans-2,3-Dihydroxycinnamate <=> 2-Hydroxy-6-ketononatrienedioate. trans-2,3-Dihydroxycinnamate + Oxygen <=> 2-Hydroxy-6-ketononatrienedioate (R06788, EC 1.13.11.16). Catalysed by 2,3-dihydroxyphenylpropionate 1,2-dioxygenase: mhpB (C0J29_26270).
Step 6: 2-Hydroxy-6-ketononatrienedioate <=> 2-Hydroxy-2,4-pentadienoate. 2-Hydroxy-6-ketononatrienedioate + H2O <=> 2-Hydroxy-2,4-pentadienoate + Fumarate (R06789, EC 3.7.1.14). Catalysed by 2-hydroxy-6-oxonona-2,4-dienedioate hydrolase: C0J29_25985, C0J29_26280.
Step 7: 2-Hydroxy-2,4-pentadienoate <=> 4-Hydroxy-2-oxopentanoate. 2-Hydroxy-2,4-pentadienoate + H2O <=> 4-Hydroxy-2-oxopentanoate (R02601, EC 4.2.1.80). Catalysed by 2-keto-4-pentenoate hydratase: C0J29_01135, C0J29_27555, C0J29_30945.
Step 8: 4-Hydroxy-2-oxopentanoate <=> Acetaldehyde. Acetaldehyde + Pyruvate <=> 4-Hydroxy-2-oxopentanoate (R00750, EC 4.1.3.39). Catalysed by 4-hydroxy 2-oxovalerate aldolase: dmpG (C0J29_01125), dmpG (C0J29_27545), dmpG (C0J29_30935).
Step 9: Acetaldehyde <=> Acetyl-CoA. Acetaldehyde + CoA + NAD+ <=> Acetyl-CoA + NADH + H+ (R00228, EC 1.2.1.10). Catalysed by acetaldehyde dehydrogenase / alcohol dehydrogenase: C0J29_03330; acetaldehyde dehydrogenase: C0J29_01130, C0J29_27550, C0J29_30940.

[Pyrimidine deoxyribonucleotide biosynthesis, UDP => dTTP (module M00938, complete in this genome)]
Step 1: UDP <=> dUDP. Reaction R02018 (C0J29_09500, C0J29_02755, nrdF), as in step 7 of module M00053.
Step 2: dUDP <=> dUTP. Reaction R02331 (C0J29_21000), as in step 8 of module M00053.
Step 3: dUTP <=> dUMP. dUTP + H2O <=> dUMP + Diphosphate (R02100, EC 3.6.1.23). Catalysed by dUTP diphosphatase: C0J29_11545.
Step 4: dUMP <=> dTMP. dUMP + 5,10-Methylenetetrahydrofolate <=> Dihydrofolate + dTMP (R02101, EC 2.1.1.45). Catalysed by thymidylate synthase: C0J29_11180. Alternatively: 5,10-Methylenetetrahydrofolate + dUMP + NADPH + H+ <=> Tetrahydrofolate + dTMP + NADP+ (R06613, EC 2.1.1.148). Catalysed by thymidylate synthase (FAD): thyX (C0J29_11240).
Step 5: dTMP <=> dTDP. ATP + dTMP <=> ADP + dTDP (R02094, EC 2.7.4.9). Catalysed by dTMP kinase: C0J29_07210.
Step 6: dTDP <=> dTTP. ATP + dTDP <=> ADP + dTTP (R02093, EC 2.7.4.6). Catalysed by nucleoside-diphosphate kinase: C0J29_21000.

[UDP-MurNAc biosynthesis, Fru-6P => UDP-MurNAc (module M00995, complete in this genome)]
Step 1: D-Fructose 6-phosphate <=> D-Glucosamine 6-phosphate. L-Glutamine + D-Fructose 6-phosphate <=> L-Glutamate + D-Glucosamine 6-phosphate (R00768, EC 2.6.1.16). Catalysed by glutamine---fructose-6-phosphate transaminase (isomerizing): glmS (C0J29_06145).
Step 2: D-Glucosamine 6-phosphate <=> alpha-D-Glucosamine 1-phosphate. alpha-D-Glucosamine 1-phosphate <=> D-Glucosamine 6-phosphate (R02060, EC 5.4.2.10). Catalysed by phosphoglucosamine mutase: C0J29_06110.
Step 3: alpha-D-Glucosamine 1-phosphate <=> N-Acetyl-alpha-D-glucosamine 1-phosphate. Acetyl-CoA + alpha-D-Glucosamine 1-phosphate <=> CoA + N-Acetyl-alpha-D-glucosamine 1-phosphate (R05332, EC 2.3.1.157). Catalysed by bifunctional UDP-N-acetylglucosamine pyrophosphorylase / glucosamine-1-phosphate N-acetyltransferase: glmU (C0J29_24600).
Step 4: N-Acetyl-alpha-D-glucosamine 1-phosphate <=> UDP-N-acetyl-alpha-D-glucosamine. UTP + N-Acetyl-alpha-D-glucosamine 1-phosphate <=> Diphosphate + UDP-N-acetyl-alpha-D-glucosamine (R00416, EC 2.7.7.23). Catalysed by bifunctional UDP-N-acetylglucosamine pyrophosphorylase / glucosamine-1-phosphate N-acetyltransferase: glmU.
Step 5: UDP-N-acetyl-alpha-D-glucosamine <=> UDP-N-acetyl-3-(1-carboxyvinyl)-D-glucosamine. Phosphoenolpyruvate + UDP-N-acetyl-alpha-D-glucosamine <=> UDP-N-acetyl-3-(1-carboxyvinyl)-D-glucosamine + Orthophosphate (R00660, EC 2.5.1.7). Catalysed by UDP-N-acetylglucosamine 1-carboxyvinyltransferase: murA (C0J29_22410).
Step 6: UDP-N-acetyl-3-(1-carboxyvinyl)-D-glucosamine <=> UDP-N-acetylmuramate. UDP-N-acetylmuramate + NAD+ <=> UDP-N-acetyl-3-(1-carboxyvinyl)-D-glucosamine + NADH + H+ (R03191, EC 1.3.1.98). Catalysed by UDP-N-acetylmuramate dehydrogenase: C0J29_04440. Alternatively: UDP-N-acetylmuramate + NADP+ <=> UDP-N-acetyl-3-(1-carboxyvinyl)-D-glucosamine + NADPH + H+ (R03192, EC 1.3.1.98). Catalysed by UDP-N-acetylmuramate dehydrogenase: C0J29_04440.

[Methylcitrate cycle (module M00982, complete in this genome)]
Step 1: Oxaloacetate + Propanoyl-CoA <=> 2-Methylcitrate. Reaction R00931. No gene is listed for this step.
Step 2: 2-Methylcitrate <=> 2-Methyl-trans-aconitate. Reaction R11263. No gene is listed for this step.
Step 3: 2-Methyl-trans-aconitate <=> (Z)-But-2-ene-1,2,3-tricarboxylate. Reaction R11264. No gene is listed for this step.
- Alternative to steps 2-3: 2-Methylcitrate <=> (Z)-But-2-ene-1,2,3-tricarboxylate. 2-Methylcitrate <=> (Z)-But-2-ene-1,2,3-tricarboxylate + H2O (R04424, EC 4.2.1.79). Catalysed by 2-methylcitrate dehydratase: C0J29_23765.
Step 4: (Z)-But-2-ene-1,2,3-tricarboxylate <=> (2S,3R)-3-Hydroxybutane-1,2,3-tricarboxylate. (2S,3R)-3-Hydroxybutane-1,2,3-tricarboxylate <=> (Z)-But-2-ene-1,2,3-tricarboxylate + H2O (R04425, EC 4.2.1.99). Catalysed by aconitate hydratase A / 2-methylisocitrate dehydratase: acnA.
Step 5: (2S,3R)-3-Hydroxybutane-1,2,3-tricarboxylate <=> Succinate. (2S,3R)-3-Hydroxybutane-1,2,3-tricarboxylate <=> Pyruvate + Succinate (R00409, EC 4.1.3.30). Catalysed by isocitrate/methylisocitrate lyase: C0J29_04375, C0J29_16225; methylisocitrate lyase: prpB (C0J29_23760).
Step 6: Succinate <=> Fumarate. Reaction R02164 (C0J29_02880, C0J29_06760, C0J29_02875, C0J29_06755, sdhC, C0J29_06765), as in step 8 of module M00009.
Step 7: Fumarate <=> (S)-Malate. Reaction R01082 (aspA), as in step 9 of module M00009.
Step 8: (S)-Malate <=> Oxaloacetate. Reaction R00342 (C0J29_23060), as in step 10 of module M00009. Alternatively: Reaction R00361 (mqo), as in step 10 of module M00009.

[Glyoxylate cycle (module M00012, complete in this genome)]
Step 1: Acetyl-CoA + Oxaloacetate <=> Citrate. Reaction R00351 (C0J29_23755, C0J29_25485, C0J29_25525), as in step 1 of module M00009.
Step 2: Citrate <=> cis-Aconitate. Reaction R01325 (acnA), as in step 2 of module M00009.
Step 3: cis-Aconitate <=> Isocitrate. Reaction R01900 (acnA), as in step 2 of module M00009.
Step 4: Isocitrate <=> Glyoxylate. Isocitrate <=> Succinate + Glyoxylate (R00479, EC 4.1.3.1). Catalysed by isocitrate/methylisocitrate lyase: C0J29_04375, C0J29_16225.
Step 5: Acetyl-CoA + Glyoxylate <=> (S)-Malate. (S)-Malate + CoA <=> Acetyl-CoA + H2O + Glyoxylate (R00472, EC 2.3.3.9). Catalysed by malate synthase: C0J29_15625.
Step 6: (S)-Malate <=> Oxaloacetate. Reaction R00342 (C0J29_23060), as in step 10 of module M00009.

[Lycopene biosynthesis, geranylgeranyl-PP => lycopene (module M00097, complete in this genome)]
Step 1: Geranylgeranyl diphosphate <=> Prephytoene diphosphate. 2 Geranylgeranyl diphosphate <=> Diphosphate + Prephytoene diphosphate (R02065, EC 2.5.1.32). Catalysed by 15-cis-phytoene synthase: C0J29_09750.
Step 2: Prephytoene diphosphate <=> 15-cis-Phytoene. Prephytoene diphosphate <=> Diphosphate + 15-cis-Phytoene (R04218, EC 2.5.1.32). Catalysed by 15-cis-phytoene synthase: C0J29_09750.
Step 3: 15-cis-Phytoene <=> 15,9'-dicis-Phytofluene. Reaction R09653. No gene is listed for this step.
Step 4: 15,9'-dicis-Phytofluene <=> 9,15,9'-tricis-zeta-Carotene. Reaction R09654. No gene is listed for this step.
Step 5: 9,15,9'-tricis-zeta-Carotene <=> 9,9'-dicis-zeta-Carotene. Reaction R09655. No gene is listed for this step.
Step 6: 9,9'-dicis-zeta-Carotene <=> 7,9,9'-tricis-Neurosporene. Reaction R09656. No gene is listed for this step.
Step 7: 7,9,9'-tricis-Neurosporene <=> 7,9,7',9'-tetracis-Lycopene. Reaction R09658. No gene is listed for this step.
Step 8: 7,9,7',9'-tetracis-Lycopene <=> Lycopene. Reaction R07512. No gene is listed for this step.
Step 9: From the product of step 2: 15-cis-Phytoene <=> all-trans-Phytofluene. 15-cis-Phytoene + Acceptor <=> all-trans-Phytofluene + Reduced acceptor (R09692, EC 1.3.99.28, 1.3.99.29, 1.3.99.31). Catalysed by phytoene desaturase: C0J29_09755.
Step 10: all-trans-Phytofluene <=> all-trans-zeta-Carotene. all-trans-Phytofluene + Acceptor <=> all-trans-zeta-Carotene + Reduced acceptor (R04787, EC 1.3.99.28, 1.3.99.29, 1.3.99.31). Catalysed by phytoene desaturase: C0J29_09755.
Step 11: all-trans-zeta-Carotene <=> all-trans-Neurosporene. all-trans-zeta-Carotene + Reduced acceptor + Oxygen <=> all-trans-Neurosporene + 2 H2O + Acceptor (R04798, EC 1.3.99.26, 1.3.99.28, 1.3.99.31). Catalysed by phytoene desaturase: C0J29_09755.
Step 12: all-trans-Neurosporene <=> Lycopene. all-trans-Neurosporene + Reduced acceptor + Oxygen <=> Lycopene + Acceptor + 2 H2O (R04800, EC 1.3.99.26, 1.3.99.31). Catalysed by phytoene desaturase: C0J29_09755.

[Ornithine-ammonia cycle (module M00978, complete in this genome)]
Step 1: Ammonia <=> L-Glutamine. ATP + L-Glutamate + Ammonia <=> ADP + Orthophosphate + L-Glutamine (R00253, EC 6.3.1.2). Catalysed by glutamine synthetase: glnA (C0J29_06285), C0J29_10720, C0J29_14850, C0J29_15950, glnA (C0J29_18375), C0J29_18435.
Step 2: L-Glutamine <=> Carbamoyl phosphate. 2 ATP + L-Glutamine + HCO3- + H2O <=> 2 ADP + Orthophosphate + L-Glutamate + Carbamoyl phosphate (R00575, EC 6.3.5.5). Catalysed by carbamoyl-phosphate synthase large subunit: carB (C0J29_12515); carbamoyl-phosphate synthase small subunit: C0J29_12510.
Step 3: Carbamoyl phosphate <=> L-Citrulline. Carbamoyl phosphate + L-Ornithine <=> Orthophosphate + L-Citrulline (R01398, EC 2.1.3.3). Catalysed by ornithine carbamoyltransferase: argF (C0J29_14075).
Step 4: L-Citrulline <=> N-(L-Arginino)succinate. ATP + L-Citrulline + L-Aspartate <=> AMP + Diphosphate + N-(L-Arginino)succinate (R01954, EC 6.3.4.5). Catalysed by argininosuccinate synthase: C0J29_14085.
Step 5: N-(L-Arginino)succinate <=> L-Arginine. N-(L-Arginino)succinate <=> Fumarate + L-Arginine (R01086, EC 4.3.2.1). Catalysed by argininosuccinate lyase: argH (C0J29_14090).
Step 6: L-Arginine <=> CO2 + Ammonia. L-Arginine + 2 H2O <=> L-Ornithine + CO2 + 2 Ammonia (R13308, EC 3.5.3.27). Catalysed by arginine dihydrolase: C0J29_20225.

[Mycolic acid biosynthesis, meromycolic acid + alpha-carboxyacyl-CoA + trehalose => TMM => TDM/mAGP/GMM (module M00887, complete in this genome)]
Step 1: Very-long-chain acyl-CoA <=> Very-long-chain alpha-carboxyacyl-CoA. ATP + Very-long-chain acyl-CoA + HCO3- <=> ADP + Orthophosphate + Very-long-chain alpha-carboxyacyl-CoA (R13256, EC 6.4.1.-). Catalysed by acetyl-CoA/propionyl-CoA/long-chain acyl-CoA carboxylase, biotin carboxylase, biotin carboxyl carrier protein: C0J29_06970; long-chain acyl-CoA carboxylase carboxyl transferase subunit: C0J29_29610; propionyl-CoA/long-chain acyl-CoA carboxylase carboxyl transferase subunit: C0J29_07000; acyl-CoA carboxylase epsilon subunit: C0J29_06995.
Step 2: New starting compound: Meromycolic acid <=> Meromycoloyl-[acp Pks13]. ATP + Meromycolic acid + Acyl-carrier protein <=> AMP + Diphosphate + Meromycoloyl-[acp Pks13] (R13274, EC 6.2.1.-). Catalysed by fatty acyl-AMP ligase FadD32: C0J29_29620.
Step 3: Meromycoloyl-[acp Pks13] + Very-long-chain alpha-carboxyacyl-CoA + alpha,alpha-Trehalose <=> Trehalose mycolic-beta-ketoester. Meromycoloyl-[acp] + Very-long-chain alpha-carboxyacyl-CoA + alpha,alpha-Trehalose <=> Trehalose mycolic-beta-ketoester + CoA + CO2 + Acyl-carrier protein (R13275). Catalysed by polyketide synthase 13: C0J29_29615.
Step 4: Trehalose mycolic-beta-ketoester <=> Trehalose monomycolate. Trehalose monomycolate + NADP+ <=> Trehalose mycolic-beta-ketoester + NADPH + H+ (R13276). Catalysed by mycolic acid reductase: C0J29_21375.
Step 5: Trehalose monomycolate <=> Trehalose dimycolate. 2 Trehalose monomycolate <=> alpha,alpha-Trehalose + Trehalose dimycolate (R13277, EC 2.3.1.122). Catalysed by diacylglycerol O-acyltransferase / trehalose O-mycolyltransferase / mycolyltransferase Ag85: C0J29_01840, C0J29_16010, C0J29_20410, C0J29_29635.
Step 6: From the product of step 4: Trehalose monomycolate <=> mAGP. Trehalose monomycolate + AGP <=> alpha,alpha-Trehalose + mAGP (R13278, EC 2.3.1.-). Catalysed by diacylglycerol O-acyltransferase / trehalose O-mycolyltransferase / mycolyltransferase Ag85: C0J29_01840, C0J29_16010, C0J29_20410, C0J29_29635.
Step 7: From the product of step 4: Trehalose monomycolate + D-Glucose <=> Glucose monomycolate. Trehalose monomycolate + D-Glucose <=> alpha,alpha-Trehalose + Glucose monomycolate (R13280, EC 2.3.1.-). Catalysed by diacylglycerol O-acyltransferase / trehalose O-mycolyltransferase / mycolyltransferase Ag85: C0J29_01840, C0J29_16010, C0J29_20410, C0J29_29635.

[Ornithine biosynthesis, glutamate => ornithine (module M00028, complete in this genome)]
Step 1: L-Glutamate <=> N-Acetyl-L-glutamate. Acetyl-CoA + L-Glutamate <=> CoA + N-Acetyl-L-glutamate (R00259, EC 2.3.1.1). Catalysed by amino-acid N-acetyltransferase: C0J29_11280; glutamate N-acetyltransferase / amino-acid N-acetyltransferase: C0J29_14060; N-acetylglutamate synthase: C0J29_04090.
Step 2: N-Acetyl-L-glutamate <=> N-Acetyl-L-glutamate 5-phosphate. ATP + N-Acetyl-L-glutamate <=> ADP + N-Acetyl-L-glutamate 5-phosphate (R02649, EC 2.7.2.8). Catalysed by acetylglutamate kinase: argB (C0J29_14065).
Step 3: N-Acetyl-L-glutamate 5-phosphate <=> N-Acetyl-L-glutamate 5-semialdehyde. N-Acetyl-L-glutamate 5-semialdehyde + Orthophosphate + NADP+ <=> N-Acetyl-L-glutamate 5-phosphate + NADPH + H+ (R03443, EC 1.2.1.38). Catalysed by N-acetyl-gamma-glutamyl-phosphate reductase: C0J29_14055.
Step 4: N-Acetyl-L-glutamate 5-semialdehyde <=> N-Acetylornithine. N-Acetylornithine + 2-Oxoglutarate <=> N-Acetyl-L-glutamate 5-semialdehyde + L-Glutamate (R02283, EC 2.6.1.11). Catalysed by acetylornithine/N-succinyldiaminopimelate aminotransferase: C0J29_14070.
Step 5: N-Acetylornithine <=> L-Ornithine. N-Acetylornithine + L-Glutamate <=> L-Ornithine + N-Acetyl-L-glutamate (R02282, EC 2.3.1.35). Catalysed by glutamate N-acetyltransferase / amino-acid N-acetyltransferase: C0J29_14060.

[Guanine ribonucleotide biosynthesis, IMP => GDP,GTP (module M00050, complete in this genome)]
Step 1: IMP <=> Xanthosine 5'-phosphate. IMP + NAD+ + H2O <=> Xanthosine 5'-phosphate + NADH + H+ (R01130, EC 1.1.1.205). Catalysed by IMP dehydrogenase: C0J29_06335, C0J29_06340.
Step 2: Xanthosine 5'-phosphate <=> GMP. ATP + Xanthosine 5'-phosphate + Ammonia <=> AMP + Diphosphate + GMP (R01230, EC 6.3.5.2). Catalysed by GMP synthase (glutamine-hydrolysing): C0J29_06400. Alternatively: ATP + Xanthosine 5'-phosphate + L-Glutamine + H2O <=> AMP + Diphosphate + GMP + L-Glutamate (R01231, EC 6.3.5.2). Catalysed by GMP synthase (glutamine-hydrolysing): C0J29_06400.
Step 3: GMP <=> GDP. ATP + GMP <=> ADP + GDP (R00332, EC 2.7.4.8). Catalysed by guanylate kinase: C0J29_12530.
Step 4: GDP <=> GTP. ATP + GDP <=> ADP + GTP (R00330, EC 2.7.4.6). Catalysed by nucleoside-diphosphate kinase: C0J29_21000.

[Pyrimidine ribonucleotide biosynthesis, UMP => UDP/UTP,CDP/CTP (module M00052, complete in this genome)]
Step 1: UMP <=> UDP. ATP + UMP <=> ADP + UDP (R00158, EC 2.7.4.22). Catalysed by uridylate kinase: C0J29_10620.
Step 2: UDP <=> UTP. ATP + UDP <=> ADP + UTP (R00156, EC 2.7.4.6). Catalysed by nucleoside-diphosphate kinase: C0J29_21000.
Step 3: UTP <=> CTP. ATP + UTP + Ammonia <=> ADP + Orthophosphate + CTP (R00571, EC 6.3.4.2). Catalysed by CTP synthase: C0J29_14260. Alternatively: ATP + UTP + L-Glutamine + H2O <=> ADP + Orthophosphate + CTP + L-Glutamate (R00573, EC 6.3.4.2). Catalysed by CTP synthase: C0J29_14260.
Step 4: CTP <=> CDP. ATP + CDP <=> ADP + CTP (R00570, EC 2.7.4.6). Catalysed by nucleoside-diphosphate kinase: C0J29_21000.

[NAD biosynthesis, aspartate => quinolinate => NAD (module M00115, complete in this genome)]
Step 1: L-Aspartate <=> Iminoaspartate. L-Aspartate + Oxygen <=> Iminoaspartate + Hydrogen peroxide (R00481, EC 1.4.3.16). Catalysed by L-aspartate oxidase: C0J29_13565.
Step 2: Iminoaspartate <=> Quinolinate. Quinolinate + 2 H2O + Orthophosphate <=> Iminoaspartate + Glycerone phosphate (R04292, EC 2.5.1.72). Catalysed by quinolinate synthase: C0J29_13560.
Step 3: Quinolinate <=> Nicotinate D-ribonucleotide. Nicotinate D-ribonucleotide + Diphosphate + CO2 <=> Quinolinate + 5-Phospho-alpha-D-ribose 1-diphosphate (R03348, EC 2.4.2.19). Catalysed by nicotinate-nucleotide pyrophosphorylase (carboxylating): C0J29_13570.
Step 4: Nicotinate D-ribonucleotide <=> Deamino-NAD+. ATP + Nicotinate D-ribonucleotide <=> Diphosphate + Deamino-NAD+ (R03005, EC 2.7.7.18). Catalysed by nicotinate-nucleotide adenylyltransferase: C0J29_20905.
Step 5: Deamino-NAD+ <=> NAD+. ATP + Deamino-NAD+ + L-Glutamine + H2O <=> AMP + Diphosphate + NAD+ + L-Glutamate (R00257, EC 6.3.5.1). Catalysed by NAD+ synthase (glutamine-hydrolysing): C0J29_20955.

[Pantothenate biosynthesis, valine/L-aspartate => pantothenate (module M00119, complete in this genome)]
Step 1: L-Valine <=> 3-Methyl-2-oxobutanoic acid. Reaction R01214 (C0J29_18290), as in step 5 of module M00019.
Step 2: 3-Methyl-2-oxobutanoic acid <=> 2-Dehydropantoate. 5,10-Methylenetetrahydrofolate + 3-Methyl-2-oxobutanoic acid + H2O <=> Tetrahydrofolate + 2-Dehydropantoate (R01226, EC 2.1.2.11). Catalysed by 3-methyl-2-oxobutanoate hydroxymethyltransferase: panB (C0J29_18455).
Step 3: 2-Dehydropantoate <=> (R)-Pantoate. (R)-Pantoate + NADP+ <=> 2-Dehydropantoate + NADPH + H+ (R02472, EC 1.1.1.169). Catalysed by 2-dehydropantoate 2-reductase: C0J29_04685, C0J29_12270.
Step 4: New starting compound: L-Aspartate <=> beta-Alanine. L-Aspartate <=> beta-Alanine + CO2 (R00489, EC 4.1.1.11, 4.1.1.15). Catalysed by aspartate 1-decarboxylase: C0J29_28050; glutamate decarboxylase: C0J29_06175.
Step 5: (R)-Pantoate + beta-Alanine <=> Pantothenate. ATP + (R)-Pantoate + beta-Alanine <=> AMP + Diphosphate + Pantothenate (R02473, EC 6.3.2.1). Catalysed by pantoate--beta-alanine ligase: C0J29_28055.

[Coenzyme A biosynthesis, pantothenate => CoA (module M00120, complete in this genome)]
Step 1: Pantothenate <=> D-4'-Phosphopantothenate. ATP + Pantothenate <=> ADP + D-4'-Phosphopantothenate (R03018, EC 2.7.1.33). Catalysed by type I pantothenate kinase: C0J29_24095; type III pantothenate kinase: C0J29_28045.
Step 2: D-4'-Phosphopantothenate <=> (R)-4'-Phosphopantothenoyl-L-cysteine. CTP + D-4'-Phosphopantothenate + L-Cysteine <=> CMP + Diphosphate + (R)-4'-Phosphopantothenoyl-L-cysteine (R04231, EC 6.3.2.5). Catalysed by phosphopantothenoylcysteine decarboxylase / phosphopantothenate---cysteine ligase: coaBC (C0J29_12540).
Step 3: (R)-4'-Phosphopantothenoyl-L-cysteine <=> Pantetheine 4'-phosphate. (R)-4'-Phosphopantothenoyl-L-cysteine <=> Pantetheine 4'-phosphate + CO2 (R03269, EC 4.1.1.36). Catalysed by phosphopantothenoylcysteine decarboxylase / phosphopantothenate---cysteine ligase: coaBC.
Step 4: Pantetheine 4'-phosphate <=> Dephospho-CoA. ATP + Pantetheine 4'-phosphate <=> Diphosphate + Dephospho-CoA (R03035, EC 2.7.7.3). Catalysed by pantetheine-phosphate adenylyltransferase: C0J29_10220.
Step 5: Dephospho-CoA <=> CoA. ATP + Dephospho-CoA <=> ADP + CoA (R00130, EC 2.7.1.24). Catalysed by dephospho-CoA kinase: C0J29_13850.

[Biotin biosynthesis, pimeloyl-ACP/CoA => biotin (module M00123, complete in this genome)]
Step 1: Pimeloyl-[acyl-carrier protein] <=> 8-Amino-7-oxononanoate. Pimeloyl-[acyl-carrier protein] + L-Alanine <=> 8-Amino-7-oxononanoate + Acyl-carrier protein + CO2 (R10124, EC 2.3.1.47). Catalysed by 8-amino-7-oxononanoate synthase: C0J29_13505.
Step 2: New starting compound: Pimeloyl-CoA <=> 8-Amino-7-oxononanoate. Pimeloyl-CoA + L-Alanine <=> 8-Amino-7-oxononanoate + CoA + CO2 (R03210, EC 2.3.1.47). Catalysed by 8-amino-7-oxononanoate synthase: C0J29_13505.
Step 3: 8-Amino-7-oxononanoate <=> 7,8-Diaminononanoate. S-Adenosyl-L-methionine + 8-Amino-7-oxononanoate <=> S-Adenosyl-4-methylthio-2-oxobutanoate + 7,8-Diaminononanoate (R03231, EC 2.6.1.62). Catalysed by adenosylmethionine---8-amino-7-oxononanoate aminotransferase: C0J29_13500.
Step 4: 7,8-Diaminononanoate <=> Dethiobiotin. ATP + 7,8-Diaminononanoate + CO2 <=> ADP + Orthophosphate + Dethiobiotin (R03182, EC 6.3.3.3). Catalysed by dethiobiotin synthetase: C0J29_13510.
Step 5: Dethiobiotin <=> Biotin. Dethiobiotin + Sulfur donor + 2 S-Adenosyl-L-methionine + 2 e- + 2 H+ <=> Biotin + 2 L-Methionine + 2 5'-Deoxyadenosine (R01078, EC 2.8.1.6). Catalysed by biotin synthase: C0J29_13535.

[Assimilatory sulfate reduction, sulfate => H2S (module M00176, complete in this genome)]
Step 1: Sulfate <=> Adenylyl sulfate. ATP + Sulfate <=> Diphosphate + Adenylyl sulfate (R00529, EC 2.7.7.4). Catalysed by bifunctional enzyme CysN/CysC: cysC (C0J29_22725), cysC (C0J29_23370); sulfate adenylyltransferase subunit 2: C0J29_22730, C0J29_23365.
Step 2: Adenylyl sulfate <=> 3'-Phosphoadenylyl sulfate. ATP + Adenylyl sulfate <=> ADP + 3'-Phosphoadenylyl sulfate (R00509, EC 2.7.1.25). Catalysed by bifunctional enzyme CysN/CysC: cysC.
Step 3: 3'-Phosphoadenylyl sulfate <=> Sulfite. Thioredoxin + 3'-Phosphoadenylyl sulfate <=> Thioredoxin disulfide + Sulfite + Adenosine 3',5'-bisphosphate (R02021, EC 1.8.4.8). Catalysed by phosphoadenosine phosphosulfate reductase: C0J29_20700, C0J29_31640.
Step 4: Sulfite <=> Hydrogen sulfide. Hydrogen sulfide + 3 NADP+ + 3 H2O <=> Sulfite + 3 NADPH + 3 H+ (R00858, EC 1.8.1.2). Catalysed by sulfite reductase (NADPH) flavoprotein alpha-component: C0J29_20275. Alternatively: Hydrogen sulfide + 6 Oxidized ferredoxin + 3 H2O <=> Sulfite + 6 Reduced ferredoxin + 6 H+ (R00859, EC 1.8.7.1). Catalysed by sulfite reductase (ferredoxin): C0J29_20695.

[Fatty acid biosynthesis, initiation (module M00082, complete in this genome)]
Step 1: Acetyl-CoA <=> Malonyl-CoA. Reaction R00742 (C0J29_06970, C0J29_18650), as in step 1 of module M00886.
Step 2: Malonyl-CoA <=> Malonyl-[acyl-carrier protein]. Reaction R01626 (C0J29_05400, C0J29_18630, C0J29_25495, C0J29_21600), as in step 2 of module M00886.
Step 3: From the substrate of step 1: Acetyl-CoA <=> Acetyl-[acyl-carrier protein]. Acetyl-CoA + Acyl-carrier protein <=> CoA + Acetyl-[acyl-carrier protein] (R01624, EC 2.3.1.-). Catalysed by fatty acid synthase, bacteria type: C0J29_21600.
Step 4: Acetyl-[acyl-carrier protein] + Malonyl-[acyl-carrier protein] <=> Acetoacetyl-[acp]. Reaction R04355 (C0J29_21600), as in step 1 of module M00083.
